Salvage pathways in Saccharomyces cerevisiae
Subsystem of Lahtvee2016 - Automatically generated model for S. cerevisiae - etoh60_1 (BioModels MODEL1511100006), a genome-scale metabolic model of Saccharomyces cerevisiae. It holds 54 reactions.

1. Adenylate kinase cytosolic, EC 2.7.4.3
   AMP + ATP <=> 2 ADP  (cytosol)

2. Adenylate kinase cytosolic, EC 2.7.4.3
   AMP + GTP <=> ADP + GDP  (cytosol)

3. AMP deaminase, EC 3.5.4.6
   AMP + H2O => D-ribose 5-phosphate + adenine  (cytosol)

4. Adenine phosphoribosyltransferase 1, EC 2.4.2.7
   5-phospho-alpha-D-ribose 1-diphosphate + adenine => AMP + diphosphate  (cytosol)

5. Purine nucleoside phosphorylase, EC 2.4.2.1
   deoxyadenosine + phosphate <=> 2-deoxyribose 1-phosphate + adenine  (cytosol)

6. Purine nucleoside phosphorylase, EC 2.4.2.1
   deoxyinosine + phosphate <=> 2-deoxyribose 1-phosphate + hypoxanthine  (cytosol)

7. Purine nucleoside phosphorylase, EC 2.4.2.1
   deoxyguanosine + phosphate <=> 2-deoxyribose 1-phosphate + guanine  (cytosol)

8. Hypoxanthine-guanine phosphoribosyltransferase, EC 2.4.2.8
   5-phospho-alpha-D-ribose 1-diphosphate + guanine => GMP + diphosphate  (cytosol)

9. 5'-nucleotidase, EC 3.1.3.5
   GMP + H2O => guanosine + phosphate  (cytosol)

10. Purine nucleoside phosphorylase, EC 2.4.2.1
   alpha-D-ribose 1-phosphate + guanine <=> guanosine + phosphate  (cytosol)

11. Guanosine kinase, EC 2.7.1.73
   guanosine + ATP => GMP + ADP  (cytosol)

12. Uridine nucleosidase, EC 3.2.2.3
   guanosine + H2O => D-ribose + guanine  (cytosol)

13. Hypoxanthine-guanine phosphoribosyltransferase, EC 2.4.2.8
   5-phospho-alpha-D-ribose 1-diphosphate + hypoxanthine => IMP + diphosphate  (cytosol)

14. Purine nucleoside phosphorylase, EC 2.4.2.1
   alpha-D-ribose 1-phosphate + hypoxanthine <=> inosine + phosphate  (cytosol)

15. Inosine kinase, EC 2.7.1.73
   inosine + ATP => IMP + ADP  (cytosol)

16. Purine nucleoside phosphorylase, EC 2.4.2.1
   alpha-D-ribose 1-phosphate + adenine <=> adenosine + phosphate  (cytosol)

17. Uridine nucleosidase, EC 3.2.2.3
   adenosine + H2O => D-ribose + adenine  (cytosol)

18. Adenosine kinase, EC 2.7.1.20
   adenosine + ATP => AMP + ADP  (cytosol)

19. CMP glycosylase, EC 3.2.2.10
   CMP + H2O => cytosine + D-ribose 5-phosphate  (cytosol)

20. Ribonucleoside-diphosphate reductase large chain 1, EC 1.17.4.1
   ADP + reduced thioredoxin => dADP + H2O + oxidized thioredoxin  (cytosol)

21. Adenylate kinase, dAMP kinase, EC 2.7.4.11
   dAMP + ATP <=> ADP + dADP  (cytosol)

22. Nucleoside diphosphate kinase, EC 2.7.4.6
   dADP + ATP <=> ADP + dATP  (cytosol)

23. Ribonucleoside-diphosphate reductase large chain 1, EC 1.17.4.1
   GDP + reduced thioredoxin => dGDP + H2O + oxidized thioredoxin  (cytosol)

24. Nucleoside diphosphate kinase, EC 2.7.4.6
   dGDP + ATP <=> ADP + dGTP  (cytosol)

25. Nucleoside triphosphatase, EC 3.6.1.-
   dGTP + 3 H2O => deoxyguanosine + 3 phosphate  (cytosol)

26. Ribonucleoside-diphosphate reductase large chain 1, EC 1.17.4.1
   CDP + reduced thioredoxin => dCDP + H2O + oxidized thioredoxin  (cytosol)

27. Nucleoside diphosphate kinase, EC 2.7.4.6
   ATP + dCDP <=> ADP + dCTP  (cytosol)

28. Ribonucleoside-diphosphate reductase large chain 1, EC 1.17.4.1
   UDP + reduced thioredoxin => dUDP + H2O + oxidized thioredoxin  (cytosol)

29. Uridylate kinase, EC 2.7.4.-
   ATP + dUMP <=> ADP + dUDP  (cytosol)

30. Nucleoside diphosphate kinase, EC 2.7.4.6
   ATP + dUDP <=> ADP + dUTP  (cytosol)

31. Ribonucleoside-diphosphate reductase large chain 2, EC 1.17.4.1
   ADP + reduced thioredoxin => dADP + H2O + oxidized thioredoxin  (cytosol)

32. 5'-nucleotidase, EC 3.1.3.5
   dUMP + H2O => deoxyuridine + phosphate  (cytosol)

33. 5'-nucleotidase, EC 3.1.3.5
   dTMP + H2O => thymidine + phosphate  (cytosol)

34. 5'-nucleotidase, EC 3.1.3.5
   dAMP + H2O => deoxyadenosine + phosphate  (cytosol)

35. 5'-nucleotidase, EC 3.1.3.5
   dGMP + H2O => deoxyguanosine + phosphate  (cytosol)

36. 5'-nucleotidase, EC 3.1.3.5
   dCMP + H2O => deoxycytidine + phosphate  (cytosol)

37. 5'-nucleotidase, EC 3.1.3.5
   AMP + H2O => adenosine + phosphate  (cytosol)

38. Uridine phosphorylase, EC 2.4.2.3
   uridine + phosphate <=> uracil + alpha-D-ribose 1-phosphate  (cytosol)

39. Purine nucleoside phosphorylase, EC 2.4.2.1
   alpha-D-ribose 1-phosphate + xanthine <=> xanthosine + phosphate  (cytosol)

40. Nucleoside triphosphatase, EC 3.6.1.-
   GTP + 3 H2O => guanosine + 3 phosphate  (cytosol)

41. Ribonucleoside-triphosphate reductase, EC 1.17.4.2
   ATP + reduced thioredoxin => dATP + H2O + oxidized thioredoxin  (cytosol)

42. Ribonucleoside-triphosphate reductase, EC 1.17.4.2
   GTP + reduced thioredoxin => dGTP + H2O + oxidized thioredoxin  (cytosol)

43. Xanthine phosphoribosyltransferase 1, EC 2.4.2.-
   5-phospho-alpha-D-ribose 1-diphosphate + xanthine => xanthosine 5'-phosphate + diphosphate  (cytosol)

44. 5'-nucleotidase, EC 3.1.3.5
   xanthosine 5'-phosphate + H2O => xanthosine + phosphate  (cytosol)

45. Nucleoside diphosphate kinase, EC 2.7.4.6
   ATP + UDP <=> ADP + UTP  (cytosol)

46. Ribonucleoside-triphosphate reductase, EC 1.17.4.2
   UTP + reduced thioredoxin => dUTP + H2O + oxidized thioredoxin  (cytosol)

47. Nucleoside diphosphate kinase, EC 2.7.4.6
   ATP + CDP <=> ADP + CTP  (cytosol)

48. Ribonucleoside-triphosphate reductase, EC 1.17.4.2
   CTP + reduced thioredoxin => dCTP + H2O + oxidized thioredoxin  (cytosol)

49. Nucleoside diphosphate kinase, EC 2.7.4.6
   dTDP + ATP <=> ADP + dTTP  (cytosol)

50. Nucleoside diphosphate kinase, EC 2.7.4.6
   GDP + ATP <=> ADP + GTP  (cytosol)

51. Adenylate kinase 2, EC 2.7.4.3
   AMP + ATP <=> 2 ADP  (mitochondria)

52. Adenylate kinase 2, EC 2.7.4.3
   AMP + GTP <=> ADP + GDP  (mitochondria)

53. Adenylate kinase cytosolic, EC 2.7.4.3
   AMP + ITP <=> IDP + ADP  (cytosol)

54. Nucleoside diphosphate kinase, EC 2.7.4.6
   IDP + ATP <=> ITP + ADP  (cytosol)